NAD metabolism in Carnobacterium maltaromaticum
Subsystem of Carnobacterium_maltaromaticum_S47_bc42_testmultiplegenomes (TheMEMOLab/SalmonMicrobialGenomeAtlas_SMGA), a genome-scale metabolic model of Carnobacterium maltaromaticum. It holds 14 reactions and 23 genes.

1. NAD Kinase, EC 2.7.1.23
   ATP + Nicotinamide adenine dinucleotide → ADP + proton + Nicotinamide adenine dinucleotide phosphate  (cytosol)
   Genes: Carnobacterium_maltaromaticum_S47_bc42__testmultiplegenomes.RAST.CDS.2721

2. NAD kinase (dTTP), EC 2.7.1.23
   dTTP + Nicotinamide adenine dinucleotide → dTDP + proton + Nicotinamide adenine dinucleotide phosphate  (cytosol)
   Genes: Carnobacterium_maltaromaticum_S47_bc42__testmultiplegenomes.RAST.CDS.2721

3. nicotinamide-nucleotide adenylyltransferase, EC 2.7.7.1, 2.7.7.18
   ATP + proton + NMN → Nicotinamide adenine dinucleotide + Diphosphate  (cytosol)
   Genes: Carnobacterium_maltaromaticum_S47_bc42__testmultiplegenomes.RAST.CDS.1382

4. NADH peroxidase
   Hydrogen peroxide + proton + Nicotinamide adenine dinucleotide - reduced → 2 Water + Nicotinamide adenine dinucleotide  (cytosol)
   Genes: Carnobacterium_maltaromaticum_S47_bc42__testmultiplegenomes.RAST.CDS.72 or Carnobacterium_maltaromaticum_S47_bc42__testmultiplegenomes.RAST.CDS.3541 or Carnobacterium_maltaromaticum_S47_bc42__testmultiplegenomes.RAST.CDS.3540

5. Purine-Nucleoside Phosphorylase, EC 2.4.2, 2.4.2.1
   hydrogenphosphate + N-Ribosylnicotinamide ⇌ proton + Nicotinamide + alpha-D-Ribose 1-phosphate  (cytosol)
   Genes: (Carnobacterium_maltaromaticum_S47_bc42__testmultiplegenomes.RAST.CDS.1855 or Carnobacterium_maltaromaticum_S47_bc42__testmultiplegenomes.RAST.CDS.1772 or Carnobacterium_maltaromaticum_S47_bc42__testmultiplegenomes.RAST.CDS.3186 or Carnobacterium_maltaromaticum_S47_bc42__testmultiplegenomes.RAST.CDS.3185 or Carnobacterium_maltaromaticum_S47_bc42__testmultiplegenomes.RAST.CDS.1856) or (Carnobacterium_maltaromaticum_S47_bc42__testmultiplegenomes.RAST.CDS.1772 or Carnobacterium_maltaromaticum_S47_bc42__testmultiplegenomes.RAST.CDS.3186 or Carnobacterium_maltaromaticum_S47_bc42__testmultiplegenomes.RAST.CDS.3185)

6. nicotinamidase, EC 3.5.1.19
   Water + Nicotinamide → Nicotinate + Ammonium  (cytosol)
   Genes: Carnobacterium_maltaromaticum_S47_bc42__testmultiplegenomes.RAST.CDS.1430 or Carnobacterium_maltaromaticum_S47_bc42__testmultiplegenomes.RAST.CDS.1429

7. nicotinic acid mononucleotide pyrophosphorylase, EC 6.3.4.21
   ATP + Water + Nicotinate + 5-Phospho-alpha-D-ribose 1-diphosphate → ADP + Nicotinate D-ribonucleotide + hydrogenphosphate + Diphosphate  (cytosol)
   Genes: Carnobacterium_maltaromaticum_S47_bc42__testmultiplegenomes.RAST.CDS.3099 or Carnobacterium_maltaromaticum_S47_bc42__testmultiplegenomes.RAST.CDS.3100

8. Nicotinate-Nucleotide Adenylyltransferase, EC 2.7.7.1, 2.7.7.18
   ATP + proton + Nicotinate D-ribonucleotide → Deamino-NAD+ + Diphosphate  (cytosol)
   Genes: Carnobacterium_maltaromaticum_S47_bc42__testmultiplegenomes.RAST.CDS.1382

9. NAD synthase (nh3), EC 6.3.1.5, 6.3.5.1
   ATP + Deamino-NAD+ + Ammonium → AMP + proton + Nicotinamide adenine dinucleotide + Diphosphate  (cytosol)
   Genes: Carnobacterium_maltaromaticum_S47_bc42__testmultiplegenomes.RAST.CDS.3098

10. Nicotinate-nucleotide dimethylbenzimidazole phosphoribosyltransferase, EC 2.4.2.21
   5,6-Dimethylbenzimidazole + Nicotinate D-ribonucleotide → N1-(5-Phospho-alpha-D-ribosyl)-5,6-dimethylbenzimidazole + proton + Nicotinate  (cytosol)

11. NAPRTase, EC 2.4.2.11
   proton + Nicotinate + 5-Phospho-alpha-D-ribose 1-diphosphate → Nicotinate D-ribonucleotide + Diphosphate  (cytosol)
   Genes: Carnobacterium_maltaromaticum_S47_bc42__testmultiplegenomes.RAST.CDS.3099 or Carnobacterium_maltaromaticum_S47_bc42__testmultiplegenomes.RAST.CDS.3100

12. Nicotinate D-Ribonucleotide Phosphohydrolase, EC 3.1.3.-, 3.1.3.5
   Water + Nicotinate D-ribonucleotide → Nicotinate D-ribonucleoside + hydrogenphosphate  (cytosol)
   Genes: Carnobacterium_maltaromaticum_S47_bc42__testmultiplegenomes.RAST.CDS.4115 or Carnobacterium_maltaromaticum_S47_bc42__testmultiplegenomes.RAST.CDS.211 or Carnobacterium_maltaromaticum_S47_bc42__testmultiplegenomes.RAST.CDS.4116 or Carnobacterium_maltaromaticum_S47_bc42__testmultiplegenomes.RAST.CDS.212

13. nucleotide phosphatase, EC 2.4.2.1
   proton + Nicotinate + alpha-D-Ribose 1-phosphate ⇌ Nicotinate D-ribonucleoside + hydrogenphosphate  (cytosol)
   Genes: Carnobacterium_maltaromaticum_S47_bc42__testmultiplegenomes.RAST.CDS.1855 or Carnobacterium_maltaromaticum_S47_bc42__testmultiplegenomes.RAST.CDS.3185 or Carnobacterium_maltaromaticum_S47_bc42__testmultiplegenomes.RAST.CDS.3186 or Carnobacterium_maltaromaticum_S47_bc42__testmultiplegenomes.RAST.CDS.1856 or Carnobacterium_maltaromaticum_S47_bc42__testmultiplegenomes.RAST.CDS.1772

14. Nicotinamide-D-Ribonucleotide Amidohydrolase
   Water + NMN ⇌ Ammonium + Nicotinate D-ribonucleotide  (cytosol)
   Genes: Carnobacterium_maltaromaticum_S47_bc42__testmultiplegenomes.RAST.CDS.2437 or Carnobacterium_maltaromaticum_S47_bc42__testmultiplegenomes.RAST.CDS.2435 or Carnobacterium_maltaromaticum_S47_bc42__testmultiplegenomes.RAST.CDS.2436 or Carnobacterium_maltaromaticum_S47_bc42__testmultiplegenomes.RAST.CDS.2434

Genes: Carnobacterium_maltaromaticum_S47_bc42__testmultiplegenomes.RAST.CDS.2721, Carnobacterium_maltaromaticum_S47_bc42__testmultiplegenomes.RAST.CDS.3098, Carnobacterium_maltaromaticum_S47_bc42__testmultiplegenomes.RAST.CDS.3099, Carnobacterium_maltaromaticum_S47_bc42__testmultiplegenomes.RAST.CDS.3100, Carnobacterium_maltaromaticum_S47_bc42__testmultiplegenomes.RAST.CDS.1382, Carnobacterium_maltaromaticum_S47_bc42__testmultiplegenomes.RAST.CDS.1430, Carnobacterium_maltaromaticum_S47_bc42__testmultiplegenomes.RAST.CDS.1429, Carnobacterium_maltaromaticum_S47_bc42__testmultiplegenomes.RAST.CDS.1855, Carnobacterium_maltaromaticum_S47_bc42__testmultiplegenomes.RAST.CDS.3185, Carnobacterium_maltaromaticum_S47_bc42__testmultiplegenomes.RAST.CDS.3186, Carnobacterium_maltaromaticum_S47_bc42__testmultiplegenomes.RAST.CDS.1856, Carnobacterium_maltaromaticum_S47_bc42__testmultiplegenomes.RAST.CDS.1772, Carnobacterium_maltaromaticum_S47_bc42__testmultiplegenomes.RAST.CDS.72, Carnobacterium_maltaromaticum_S47_bc42__testmultiplegenomes.RAST.CDS.3541, Carnobacterium_maltaromaticum_S47_bc42__testmultiplegenomes.RAST.CDS.3540, Carnobacterium_maltaromaticum_S47_bc42__testmultiplegenomes.RAST.CDS.4115, Carnobacterium_maltaromaticum_S47_bc42__testmultiplegenomes.RAST.CDS.211, Carnobacterium_maltaromaticum_S47_bc42__testmultiplegenomes.RAST.CDS.4116, Carnobacterium_maltaromaticum_S47_bc42__testmultiplegenomes.RAST.CDS.212, Carnobacterium_maltaromaticum_S47_bc42__testmultiplegenomes.RAST.CDS.2437, Carnobacterium_maltaromaticum_S47_bc42__testmultiplegenomes.RAST.CDS.2435, Carnobacterium_maltaromaticum_S47_bc42__testmultiplegenomes.RAST.CDS.2436, Carnobacterium_maltaromaticum_S47_bc42__testmultiplegenomes.RAST.CDS.2434